Organism: Rattus norvegicus
Category: Metabolic

Description
A triglyceride (TG, triacylglycerol, TAG, or triacylglyceride) is an ester derived from glycerol and three fatty acids. Triglycerides are the main constituents of body fat in humans and other animals, as well as vegetable fat. They are also present in the blood to enable the bidirectional transference of adipose fat and blood glucose from the liver, and are a major component of human skin oils (Wikipedia). De novo biosynthesis of triglycerides is also known as the phosphatidic acid pathway, and it is mainly associated with the liver and adipose tissue. All membrane-localized enzymes are coloured dark green in the image. First, dihydroxyacetone phosphate (or glycerone phosphate) from glycolysis is used by the cytosolic enzyme glycerol-3-phosphate dehydrogenase [NAD(+)] to synthesize sn-glycerol 3-phosphate. Second, the mitochondrial outer membrane enzyme glycerol-3-phosphate acyltransferase esterifies an acyl-group to the sn-1 position of sn-glycerol 3-phosphate to form 1-acyl-sn-glycerol 3-phosphate (lysophosphatidic acid or LPA). The next three steps are localized to the endoplasmic reticulum membrane. The enzyme 1-acyl-sn-glycerol-3-phosphate acyltransferase converts LPA into phosphatidic acid (1,2-diacyl-sn-glycerol 3-phosphate) by esterifying an acyl-group to the sn-2 position of the glycerol backbone. Next, magnesium-dependent phosphatidate phosphatase catalyzes the conversion of phosphatidic acid into diacylglycerol. Last, the enzyme diacylglycerol O-acyltransferase synthesizes triacylglycerol from diacylglycerol and a fatty acyl-CoA.

Steps
1. NADH + Dihydroxyacetone phosphate + Hydrogen Ion => NAD + Glycerol 3-phosphate; catalyst: Glycerol-3-phosphate dehydrogenase [NAD(+)], cytoplasmic (Gpd1l)
2. Decanoyl-CoA + Glycerol 3-phosphate => Coenzyme A + LPA(10:0/0:0); catalyst: Glycerol-3-phosphate acyltransferase 2, mitochondrial (Gpat2)
3. Transport: LPA(10:0/0:0) [Mitochondrial Outer Membrane] => LPA(10:0/0:0) [Endoplasmic Reticulum Membrane]
4. Anteisoheptadecanoyl-CoA + LPA(10:0/0:0) => Coenzyme A + PA(10:0/a-17:0); catalyst: 1-acylglycerol-3-phosphate O-acyltransferase 1
5. PA(10:0/a-17:0) + Water => DG(10:0/a-17:0/0:0) + Phosphate; catalyst: Lipin 2
6. Isoheptadecanoyl-CoA + DG(10:0/a-17:0/0:0) => Coenzyme A + TG(10:0/a-17:0/i-17:0); catalyst: Diacylglycerol O-acyltransferase (Dgat1)

Linked pathways
Glycolysis via Dihydroxyacetone phosphate

Proteins
Glycerol-3-phosphate dehydrogenase [NAD(+)] (Gpd1l, D3ZAP9); Glycerol-3-phosphate acyltransferase 2, mitochondrial (Gpat2, D3ZI76); 1-acylglycerol-3-phosphate O-acyltransferase 1; Lipin 2; Diacylglycerol O-acyltransferase 1 (Dgat1, Q9ERM3)

Metabolites
Anteisoheptadecanoyl-CoA; Coenzyme A; DG(10:0/a-17:0/0:0); Decanoyl-CoA; Dihydroxyacetone phosphate; Glycerol 3-phosphate; Hydrogen Ion; Isoheptadecanoyl-CoA; LPA(10:0/0:0); NAD; NADH; PA(10:0/a-17:0); Phosphate; TG(10:0/a-17:0/i-17:0); Water

Pathway: De Novo Triacylglycerol Biosynthesis TG(10:0/a-17:0/i-17:0) (SMP0105106, PW106147)